Organism: Saccharomyces cerevisiae S288C
Source: YMDB

Proteins
Probable 1-acyl-sn-glycerol-3-phosphate acyltransferase (SLC1, YDL052C, P33333); Glycerol-3-phosphate O-acyltransferase 1 (GPT1, YBL011W, P32784); Glycerol-3-phosphate O-acyltransferase 2 (GPT2, YKR067W, P36148); Lysophospholipid acyltransferase (ALE1, YOR175C, Q08548); CDP-diacylglycerol--glycerol-3-phosphate 3-phosphatidyltransferase (PGS1, YCL004W, P25578); Phosphatidate cytidylyltransferase (CDS1, YBR029C, P38221); Cardiolipin synthase (CRD1, YDL142C, Q07560); Lipase 5 (TGL5, YOR081C, Q12043); Lipase 4 (TGL4, YKR089C, P36165); Phosphatidylglycerophosphatase GEP4, mitochondrial (GEP4, YHR100C, P38812); Taz1p (N1NWI7); Cld1p (N1P9W4); Mitochondrial distribution and morphology protein 35 (MDM35, YKL053C-A, O60200); Mitochondrial distribution and morphology protein 10 (MDM10, YAL010C, P18409); Maintenance of mitochondrial morphology protein 1 (MMM1, YLL006W, P41800); Mitochondrial distribution and morphology protein 34 (MDM34, YGL219C, P53083); Phosphatidate cytidylyltransferase, mitochondrial (TAM41, YGR046W, P53230); Protein UPS1, mitochondrial (UPS1, YLR193C, Q05776); Lysophosphatidic acid:oleoyl-CoA acyltransferase 1 (LOA1, YPR139C, Q06508); Mitochondrial distribution and morphology protein 12 (MDM12, YOL009C, Q92328)

Metabolites
Coenzyme A; Glycerol 3-phosphate; Pyrophosphate; LPA(16:0/0:0); Cytidine triphosphate; Palmityl-CoA; Dihydroxyacetone phosphate; Cytidine monophosphate; NADPH; NADP; hexadec-2-enoyl-CoA; palmitoyl-CoA; hydron; water; phosphate; PA(16:0/16:1(9Z)); CL(14:1(9Z)/14:1(9Z)/20:1(11Z)/24:1(11Z)); 1-MLCL(0:0/16:0/16:0/16:0); 2-MLCL(16:0/16:0/16:0/0:0); CDP-DG(14:1(9Z)/14:1(9Z)); CDP-DG(20:1(11Z)/24:1(11Z)); PA(14:1(9Z)/14:1(9Z)); PGP(16:0/16:0); PG(16:0/16:0); Glycerone phosphate

Reactions of these enzymes among the pathway's metabolites
1. PA(14:1(9Z)/14:1(9Z)) + Hydrogen Ion + Cytidine triphosphate => Pyrophosphate + CDP-DG(14:1(9Z)/14:1(9Z)); enzyme: Phosphatidate cytidylyltransferase (CDS1), Phosphatidate cytidylyltransferase, mitochondrial (TAM41)
2. CDP-DG(14:1(9Z)/14:1(9Z)) + Glycerol 3-phosphate => PGP(16:0/16:0) + Hydrogen Ion + Cytidine monophosphate; enzyme: CDP-diacylglycerol--glycerol-3-phosphate 3-phosphatidyltransferase (PGS1)
3. PGP(16:0/16:0) + water => phosphate + PG(16:0/16:0); enzyme: Phosphatidylglycerophosphatase GEP4, mitochondrial (GEP4)
4. PG(16:0/16:0) + CDP-DG(20:1(11Z)/24:1(11Z)) => Cytidine monophosphate + Hydrogen Ion + CL(14:1(9Z)/14:1(9Z)/20:1(11Z)/24:1(11Z)); enzyme: Cardiolipin synthase (CRD1)
5. CL(14:1(9Z)/14:1(9Z)/20:1(11Z)/24:1(11Z)) => 1-MLCL(0:0/16:0/16:0/16:0); enzyme: Cld1p (N1P9W4)
6. 2-MLCL(16:0/16:0/16:0/0:0) => CL(14:1(9Z)/14:1(9Z)/20:1(11Z)/24:1(11Z)); enzyme: Taz1p (N1NWI7)

Pathway: Cardiolipin Biosynthesis CL(14:1(9Z)/14:1(9Z)/20:1(11Z)/24:1(11Z)) (PW010695)